# Cardiolipin Biosynthesis CL(15:0/i-21:0/i-21:0/i-24:0) (SMP0279982)

Organism: Mus musculus
Category: Metabolite Pathway / Metabolic

## Summary
Cardiolipin (CL) is an important component of the inner mitochondrial membrane where it constitutes about 20% of the total lipid composition. It is essential for the optimal function of numerous enzymes that are involved in mitochondrial energy metabolism (Wikipedia). Cardiolipin biosynthesis occurs mainly in the mitochondria, but there also exists an alternative synthesis route for CDP-diacylglycerol that takes place in the endoplasmic reticulum. This second route may supplement this pathway. All membrane-localized enzymes are coloured dark green in the image. First, dihydroxyacetone phosphate (or glycerone phosphate) from glycolysis is used by the cytosolic enzyme glycerol-3-phosphate dehydrogenase [NAD(+)] to synthesize sn-glycerol 3-phosphate. Second, the mitochondrial outer membrane enzyme glycerol-3-phosphate acyltransferase esterifies an acyl-group to the sn-1 position of sn-glycerol 3-phosphate to form 1-acyl-sn-glycerol 3-phosphate (lysophosphatidic acid or LPA). Third, the enzyme 1-acyl-sn-glycerol-3-phosphate acyltransferase converts LPA into phosphatidic acid (PA or 1,2-diacyl-sn-glycerol 3-phosphate) by esterifying an acyl-group to the sn-2 position of the glycerol backbone. PA is then transferred to the inner mitochondrial membrane to continue cardiolipin synthesis. Fourth, magnesium-dependent phosphatidate cytidylyltransferase catalyzes the conversion of PA into CDP-diacylglycerol. Fifth, CDP-diacylglycerol--glycerol-3-phosphate 3-phosphatidyltransferase synthesizes phosphatidylglycerophosphate (PGP). Sixth, phosphatidylglycerophosphatase and protein-tyrosine phosphatase dephosphorylates PGP to form phosphatidylglycerol (PG). Last, cardiolipin synthase catalyzes the synthesis of cardiolipin by transferring a phosphatidyl group from a second CDP-diacylglycerol to PG. It requires a divalent metal cation cofactor.

## References
PMID 3027100, PMID 3755721, PMID 3015943, PMID 1721057, PMID 16682971, PMID 16141072